Escherichia coli 042 (maitevs/proyecto_redes): Phenylpropanoid biosynthesis
Organism: Escherichia coli 042
4 reactions and 2 genes.
The model file names no subsystems; reactions are grouped by the subsystem or pathway that their identifiers have in BiGG, VMH, KEGG or MetaCyc, so a group may be only a fragment of its pathway.

- Coniferaldehyde + Water + Nicotinamide adenine dinucleotide phosphate <-> Ferulate + 2 Proton + Nicotinamide adenine dinucleotide phosphate - reduced in the cytosol. Coniferyl aldehyde:NADP oxidoreductase, encoded by WP_001558992.1 or EC042_RS06655.
- Coniferaldehyde + Water + Nicotinamide adenine dinucleotide <-> Ferulate + 2 Proton + Nicotinamide adenine dinucleotide - reduced in the cytosol. Coniferyl aldehyde:NAD oxidoreductase, encoded by EC042_RS06655 or WP_001558992.1.
- Water + Nicotinamide adenine dinucleotide phosphate + Sinapaldehyde <-> 2 Proton + Nicotinamide adenine dinucleotide phosphate - reduced + Sinapate in the cytosol. Sinapoyl aldehyde:NADP oxidoreductase, encoded by WP_001558992.1 or EC042_RS06655.
- Water + Nicotinamide adenine dinucleotide + Sinapaldehyde <-> 2 Proton + Nicotinamide adenine dinucleotide - reduced + Sinapate in the cytosol. Sinapoyl aldehyde:NAD oxidoreductase, encoded by WP_001558992.1 or EC042_RS06655.

Genes: WP_001558992.1, EC042_RS06655